Glycine and Serine Metabolism in an organism or community that the file does not name
Subsystem of lane122s000529_megahit (franciscozorrilla/soil_auxo), a genome-scale metabolic model of an organism or community that the file does not name. It holds 12 reactions and 17 genes.
The model file names no subsystems; reactions are grouped by the subsystem or pathway that their identifiers have in BiGG, VMH, KEGG or MetaCyc, so a group may be only a fragment of its pathway.

- NADP+ + D-Serine <=> 2-Aminomalonate semialdehyde + H+ + NADPH in the cytosol. D-serine dehydrogenase, encoded by k141_126_flag_0_multi_12_9863_len_10640_4.
- NADP+ + L-Serine <=> 2-Aminomalonate semialdehyde + H+ + NADPH in the cytosol. L-serine dehydrogenase (EC 1.1.1.276), encoded by k141_126_flag_0_multi_12_9863_len_10640_4 or k141_623_flag_0_multi_9_9953_len_23351_2.
- ATP + (R)-Glycerate => D-Glycerate 2-phosphate + ADP + H+ in the cytosol. Glycerate kinase (EC 2.7.1.165, 2.7.1.31), encoded by k141_350_flag_1_multi_9_0000_len_4238_4.
- 3-Phospho-D-glycerate + NAD+ => 3-Phosphohydroxypyruvate + H+ + NADH in the cytosol. Phosphoglycerate dehydrogenase (EC 1.1.1.95), encoded by k141_507_flag_1_multi_9_9747_len_14715_11 or k141_558_flag_0_multi_15_0000_len_10330_2 or k141_614_flag_1_multi_11_0000_len_29017_15 or k141_83_flag_1_multi_11_0000_len_42315_15.
- 3-Phosphohydroxypyruvate + L-Glutamate => 2-Oxoglutarate + O-Phospho-L-serine in the cytosol. Phosphoserine transaminase (EC 2.6.1.52), encoded by k141_658_flag_1_multi_9_0000_len_6171_2.
- H2O + O-Phospho-L-serine => Phosphate + L-Serine in the cytosol. Phosphoserine phosphatase (L-serine) (EC 3.1.3.3), encoded by k141_288_flag_0_multi_9_9963_len_29653_4.
- L-Serine + 5,6,7,8-Tetrahydrofolate <=> Glycine + H2O + 5,10-Methylenetetrahydrofolate in the cytosol. Glycine hydroxymethyltransferase, reversible (EC 2.1.2.1), encoded by k141_676_flag_1_multi_12_9936_len_22815_20.
- Acetyl-CoA + Glycine <=> L-2-Amino-3-oxobutanoate + CoA in the cytosol. Glycine C-acetyltransferase (EC 2.3.1.29, 2.3.1.37), encoded by k141_40_flag_1_multi_7_0000_len_4940_5.
- L-Serine => Ammonium + Pyruvate in the cytosol. L-serine deaminase (EC 4.3.1.15, 4.3.1.17, 4.3.1.19), encoded by k141_217_flag_0_multi_11_0000_len_12441_1 and k141_415_flag_1_multi_10_0000_len_8366_2.
- H2O + O2 + Sarcosine => Formaldehyde + Glycine + Hydrogen peroxide in the cytosol. Sarcosine oxidase (EC 1.5.3.1), encoded by k141_369_flag_1_multi_10_0000_len_5153_4 or k141_518_flag_1_multi_9_9787_len_6486_4.
- D-Serine => Ammonium + Pyruvate in the cytosol. D-serine deaminase (EC 4.3.1.18), encoded by k141_409_flag_1_multi_12_0000_len_3226_2.
- NAD+ + L-Threonine => L-2-Amino-3-oxobutanoate + H+ + NADH in the cytosol. L-threonine dehydrogenase (EC 1.1.1.103), encoded by k141_628_flag_1_multi_12_0000_len_38125_33.

Genes: k141_126_flag_0_multi_12_9863_len_10640_4, k141_676_flag_1_multi_12_9936_len_22815_20, k141_40_flag_1_multi_7_0000_len_4940_5, k141_350_flag_1_multi_9_0000_len_4238_4, k141_623_flag_0_multi_9_9953_len_23351_2, k141_507_flag_1_multi_9_9747_len_14715_11, k141_558_flag_0_multi_15_0000_len_10330_2, k141_614_flag_1_multi_11_0000_len_29017_15, k141_83_flag_1_multi_11_0000_len_42315_15, k141_658_flag_1_multi_9_0000_len_6171_2, k141_288_flag_0_multi_9_9963_len_29653_4, k141_369_flag_1_multi_10_0000_len_5153_4, k141_518_flag_1_multi_9_9787_len_6486_4, k141_409_flag_1_multi_12_0000_len_3226_2, k141_217_flag_0_multi_11_0000_len_12441_1, k141_415_flag_1_multi_10_0000_len_8366_2, k141_628_flag_1_multi_12_0000_len_38125_33